One subsystem of Megasphaera genomosp type 2 (ModelSEED/AGORA2_models), a genome-scale metabolic model of an organism or community that the file does not name: 32 reactions.
The model file names no subsystems; reactions are grouped by the subsystem or pathway that their identifiers have in BiGG, VMH, KEGG or MetaCyc, so a group may be only a fragment of its pathway.

reaction | equation | compartment | EC | gene rule | PMID
acetaldehyde diffusion extracellular to periplasm | Acetaldehyde [extracellular] ⇌ Acetaldehyde [periplasm] | several | - | - | -
acetate diffusion extracellular to periplasm | Acetate [extracellular] ⇌ Acetate [periplasm] | several | - | - | -
Biotin diffusion extracellular to periplasm | Biotin [extracellular] ⇌ Biotin [periplasm] | several | - | - | -
calcium(2+) diffusion extracellular to periplasm | calcium(2+) [extracellular] ⇌ calcium(2+) [periplasm] | several | 3.6.3.8 | - | -
Cadmium diffusion extracellular to periplasm | Cadmium [extracellular] ⇌ Cadmium [periplasm] | several | - | - | -
Chloride diffusion extracellular to periplasm | Chloride [extracellular] ⇌ Chloride [periplasm] | several | - | - | -
carbon dioxide diffusion extracellular to periplasm | CO2 [extracellular] ⇌ CO2 [periplasm] | several | - | - | -
Co2+ diffusion extracellular to periplasm | Co2+ [extracellular] ⇌ Co2+ [periplasm] | several | - | - | -
Cu2+ diffusion extracellular to periplasm | Cu2+ [extracellular] ⇌ Cu2+ [periplasm] | several | - | - | -
ethanol diffusion extracellular to periplasm | Ethanol [extracellular] ⇌ Ethanol [periplasm] | several | - | - | -
Fe2+ diffusion extracellular to periplasm | Fe2+ [extracellular] ⇌ Fe2+ [periplasm] | several | - | - | -
Fe3+ diffusion extracellular to periplasm | Fe3+ [extracellular] ⇌ Fe3+ [periplasm] | several | - | - | -
Formate diffusion extracellular to periplasm | Formate [extracellular] ⇌ Formate [periplasm] | several | - | - | -
D-gluconate diffusion extracellular to periplasm | D-gluconate [extracellular] ⇌ D-gluconate [periplasm] | several | - | - | -
Glycerol diffusion extracellular to periplasm | Glycerol [extracellular] ⇌ Glycerol [periplasm] | several | - | - | -
Glycine diffusion extracellular to periplasm | Glycine [extracellular] ⇌ Glycine [periplasm] | several | - | - | -
Reduced glutathione diffusion extracellular to periplasm | Reduced glutathione [extracellular] ⇌ Reduced glutathione [periplasm] | several | - | - | -
Water diffusion extracellular to periplasm | H2O [extracellular] ⇌ H2O [periplasm] | several | - | - | -
Hg2+ diffusion extracellular to periplasm | Hg2+ [extracellular] ⇌ Hg2+ [periplasm] | several | - | - | -
proton diffusion extracellular to periplasm | H+ [extracellular] ⇌ H+ [periplasm] | several | - | - | -
potassium diffusion extracellular to periplasm | potassium [extracellular] ⇌ potassium [periplasm] | several | - | - | -
magnesium diffusion extracellular to periplasm | magnesium [extracellular] ⇌ magnesium [periplasm] | several | - | - | -
Ammonium diffusion extracellular to periplasm | Ammonium [extracellular] ⇌ Ammonium [periplasm] | several | - | - | -
O2 diffusion extracellular to periplasm | O2 [extracellular] ⇌ O2 [periplasm] | several | - | - | -
Ornithine diffusion extracellular to periplasm | Ornithine [extracellular] ⇌ Ornithine [periplasm] | several | - | - | -
hydrogenphosphate diffusion extracellular to periplasm | phosphate [extracellular] ⇌ phosphate [periplasm] | several | - | - | -
Putrescine diffusion extracellular to periplasm | Putrescine [extracellular] ⇌ Putrescine [periplasm] | several | - | - | -
Pyridoxal diffusion extracellular to periplasm | Pyridoxal [extracellular] ⇌ Pyridoxal [periplasm] | several | - | - | -
sulfate diffusion extracellular to periplasm | sulfate [extracellular] ⇌ sulfate [periplasm] | several | - | - | -
Spermidine diffusion extracellular to periplasm | Spermidine [extracellular] ⇌ Spermidine [periplasm] | several | - | - | -
Succinate diffusion extracellular to periplasm | Succinate [extracellular] ⇌ Succinate [periplasm] | several | - | - | -
uracil diffusion extracellular to periplasm | uracil [extracellular] ⇌ uracil [periplasm] | several | - | - | -

Subsystem: Transport, Outer Membrane Porin